One subsystem of Path2Models BMID000000142646, a genome-scale metabolic model of Rivularia sp. PCC 7116: 29 reactions and 30 genes.
The model assigns no subsystems; reactions are grouped by the KEGG pathway of their KEGG reaction, so a group may be only a fragment of its pathway. Arrows are two-way because the pipeline did not curate directions.

1. 5-phosphoribosylamine:diphosphate phospho-alpha-D-ribosyltransferase (glutamate-amidating), EC 2.4.2.14
   H2O + L-glutamine zwitterion + 5-phosphoribosyl diphosphate ⇌ diphosphate(3-) + 5-phosphonato-D-ribosylaminium(1-) + L-glutamate  (intracellular)
   Genes: Riv7116_0552
   KEGG R01072

2. hydrogen-carbonate:L-glutamine amido-ligase (ADP-forming, carbamate-phosphorylating), EC 6.3.5.5
   H2O + 2 ATP + L-glutamine zwitterion + bicarbonate ⇌ 2 H(+) + carbamoyl phosphate(2-) + 2 ADP + L-glutamate + phosphate  (intracellular)
   Genes: Riv7116_0392 or Riv7116_4636
   KEGG R00575

3. carbamoyl-phosphate:L-aspartate carbamoyltransferase, EC 2.1.3.2
   H(+) + N-carbamoyl-L-aspartate(2-) + phosphate ⇌ carbamoyl phosphate(2-) + L-aspartate(1-)  (intracellular)
   Genes: Riv7116_2541
   KEGG R01397

4. IMP:L-aspartate ligase (GDP-forming), EC 6.3.4.4
   H(+) + IMP(2-) + L-aspartate(1-) + GTP ⇌ 2 H(+) + GDP(2-) + N(6)-(1,2-dicarboxylatoethyl)-AMP(4-) + phosphate  (intracellular)
   Genes: Riv7116_2572
   KEGG R01135

5. N6-(1,2-dicarboxyethyl)AMP AMP-lyase (fumarate-forming), EC 4.3.2.2
   AMP + fumarate(2-) ⇌ N(6)-(1,2-dicarboxylatoethyl)-AMP(4-)  (intracellular)
   Genes: Riv7116_4424
   KEGG R01083

6. N-Acetyl-L-aspartate amidohydrolase, EC 3.5.1.15
   H2O + N-acetyl-L-aspartate(2-) ⇌ acetate + L-aspartate(1-)  (intracellular)
   Genes: Riv7116_4170 or Riv7116_4483
   KEGG R00488

7. L-aspartate:L-glutamine amido-ligase (AMP-forming), EC 6.3.5.4
   H2O + ATP + L-glutamine zwitterion + L-aspartate(1-) ⇌ H(+) + diphosphate(3-) + AMP + L-asparagine zwitterion + L-glutamate  (intracellular)
   Genes: Riv7116_0252 or Riv7116_0466 or Riv7116_1516 or Riv7116_1522 or Riv7116_5516 or Riv7116_6817 or Riv7116_0535 or Riv7116_2683
   KEGG R00578

8. L-Asparagine amidohydrolase, EC 3.5.1.1, 3.5.1.38, 3.5.5.4
   NH4(+) + L-aspartate(1-) ⇌ L-asparagine zwitterion + H2O  (intracellular)
   Genes: Riv7116_0535 or Riv7116_2683 or Riv7116_0252 or Riv7116_0466 or Riv7116_1516 or Riv7116_1522 or Riv7116_5516 or Riv7116_6817
   KEGG R00485

9. L-aspartate:ammonia ligase (AMP-forming), EC 6.3.1.1, 6.3.5.4
   H(+) + diphosphate(3-) + AMP + L-asparagine zwitterion ⇌ NH4(+) + ATP + L-aspartate(1-)  (intracellular)
   Genes: Riv7116_0252 or Riv7116_0466 or Riv7116_0535 or Riv7116_1516 or Riv7116_1522 or Riv7116_2683 or Riv7116_5516 or Riv7116_6817
   KEGG R00483

10. L-Aspartic acid:oxygen oxidoreductase (deaminating), EC 1.4.3.15, 1.4.3.16, 1.4.3.2
   H2O + dioxygen + L-aspartate(1-) ⇌ NH4(+) + hydrogen peroxide + oxaloacetate  (intracellular)
   Genes: Riv7116_5876
   KEGG R00357

11. L-Aspartate ammonia-lyase, EC 3.5.1.38, 4.3.1.1
   NH4(+) + fumarate(2-) ⇌ L-aspartate(1-)  (intracellular)
   Genes: Riv7116_1115
   KEGG R00490

12. L-Aspartate:2-oxoglutarate aminotransferase, EC 2.6.1.1
   oxaloacetate + L-glutamate ⇌ 2-oxoglutarate + L-aspartate(1-)  (intracellular)
   Genes: Riv7116_4393
   KEGG R00355

13. L-glutamate:NAD+ oxidoreductase (deaminating), EC 1.4.1.2, 1.4.1.3, 1.4.1.4
   H2O + NAD(+) + L-glutamate ⇌ H(+) + NADH(2-) + NH4(+) + 2-oxoglutarate  (intracellular)
   Genes: Riv7116_2520 or Riv7116_4393
   KEGG R00243

14. L-Glutamate:NADP+ oxidoreductase (deaminating), EC 1.4.1.13, 1.4.1.2, 1.4.1.3, 1.4.1.4
   H2O + NADP(+) + L-glutamate ⇌ H(+) + NH4(+) + 2-oxoglutarate + NADPH  (intracellular)
   Genes: Riv7116_2520 or Riv7116_4393
   KEGG R00248

15. L-glutamate:NAD+ oxidoreductase (transaminating), EC 1.4.1.14
   H(+) + NADH(2-) + 2-oxoglutarate + L-glutamine zwitterion ⇌ NAD(+) + 2 L-glutamate  (intracellular)
   Genes: Riv7116_2520 or Riv7116_4393 or Riv7116_0252 or Riv7116_0466 or Riv7116_1516 or Riv7116_1522 or Riv7116_5516 or Riv7116_6817
   KEGG R00093

16. L-Glutamate:ammonia ligase (ADP-forming), EC 6.3.1.2
   H(+) + L-glutamine zwitterion + ADP + phosphate ⇌ NH4(+) + ATP + L-glutamate  (intracellular)
   Genes: Riv7116_3281 or Riv7116_4415
   KEGG R00253

17. L-Glutamine amidohydrolase, EC 1.4.1.13, 1.4.7.1, 3.5.1.2, 3.5.1.38, 4.3.3.6, 6.3.5.4, 6.3.5.5
   H2O + L-glutamine zwitterion ⇌ NH4(+) + L-glutamate  (intracellular)
   Genes: Riv7116_4415 or Riv7116_3281
   KEGG R00256

18. (S)-1-pyrroline-5-carboxylate:NAD+ oxidoreductase, EC 1.5.1.-, 1.5.1.12
   2 H2O + (S)-1-pyrroline-5-carboxylate + NAD(+) ⇌ H(+) + NADH(2-) + L-glutamate  (intracellular)
   Genes: Riv7116_3943
   KEGG R00707

19. (S)-1-pyrroline-5-carboxylate:NADP+ oxidoreductase, EC 1.5.1.12
   2 H2O + (S)-1-pyrroline-5-carboxylate + NADP(+) ⇌ H(+) + NADPH + L-glutamate  (intracellular)
   Genes: Riv7116_3943
   KEGG R00708

20. L-glutamine:D-fructose-6-phosphate isomerase (deaminating), EC 2.6.1.16
   L-glutamine zwitterion + beta-D-fructofuranose 6-phosphate(2-) ⇌ 2-ammonio-2-deoxy-D-glucopyranose 6-phosphate(1-) + L-glutamate  (intracellular)
   Genes: Riv7116_2234 or Riv7116_5361
   KEGG R00768

21. L-Glutamate:NADP+ oxidoreductase (transaminating), EC 1.4.1.13
   H(+) + 2-oxoglutarate + L-glutamine zwitterion + NADPH ⇌ NADP(+) + 2 L-glutamate  (intracellular)
   Genes: Riv7116_2520 or Riv7116_4393 or Riv7116_0252 or Riv7116_0466 or Riv7116_1516 or Riv7116_1522 or Riv7116_5516 or Riv7116_6817
   KEGG R00114

22. L-Alanine:2-oxoglutarate aminotransferase, EC 2.6.1.2
   pyruvate + L-glutamate ⇌ 2-oxoglutarate + L-alanine zwitterion  (intracellular)
   Genes: Riv7116_2211 or Riv7116_5974 or Riv7116_4393
   KEGG R00258

23. L-Alanine:glyoxylate aminotransferase, EC 2.6.1.44
   pyruvate + glycine ⇌ L-alanine zwitterion + glyoxylate  (intracellular)
   Genes: Riv7116_2211 or Riv7116_5974
   KEGG R00369

24. L-Alanine:NAD+ oxidoreductase (deaminating), EC 1.4.1.1
   H2O + L-alanine zwitterion + NAD(+) ⇌ H(+) + NADH(2-) + NH4(+) + pyruvate  (intracellular)
   Genes: Riv7116_5974 or Riv7116_2211
   KEGG R00396

25. Succinate-semialdehyde:NAD+ oxidoreductase, EC 1.2.1.16, 1.2.1.24
   2 H(+) + NADH(2-) + succinate(2-) ⇌ 4-oxobutanoate + H2O + NAD(+)  (intracellular)
   Genes: Riv7116_4054
   KEGG R00713

26. Succinate-semialdehyde:NADP+ oxidoreductase, EC 1.2.1.16, 1.2.1.79
   2 H(+) + succinate(2-) + NADPH ⇌ 4-oxobutanoate + H2O + NADP(+)  (intracellular)
   Genes: Riv7116_4054
   KEGG R00714

27. L-alanine:oxaloacetate aminotransferase, EC 2.6.1.12
   pyruvate + L-aspartate(1-) ⇌ L-alanine zwitterion + oxaloacetate  (intracellular)
   Genes: Riv7116_2211 or Riv7116_5974
   KEGG R00400

28. L-Citrulline:L-aspartate ligase (AMP-forming), EC 6.3.4.5
   H(+) + diphosphate(3-) + AMP + (N(omega)-L-arginino)succinate(1-) ⇌ L-citrulline zwitterion + ATP + L-aspartate(1-)  (intracellular)
   Genes: Riv7116_4203
   KEGG R01954

29. 2-(Nomega-L-arginino)succinate arginine-lyase (fumarate-forming), EC 4.3.2.1
   L-argininium(1+) + fumarate(2-) ⇌ (N(omega)-L-arginino)succinate(1-)  (intracellular)
   Genes: Riv7116_0811
   KEGG R01086

Subsystem: Alanine, aspartate and glutamate metabolism